# Starch and sucrose metabolism - Acinetobacter baumannii SDF
KEGG pathway abm00500
Organism: Acinetobacter baumannii SDF (Prokaryotes > Bacteria > other Gammaproteobacteria > Acinetobacter)
Projected from a reference pathway through KEGG orthologs, so not all of it need apply to this organism.
Class: Metabolism > Carbohydrate metabolism

[Reactions]
  D-Glucose 1-phosphate => UDP-glucose. UTP + D-Glucose 1-phosphate <=> Diphosphate + UDP-glucose (R00289, EC 2.7.7.9). Catalysed by UTP--glucose-1-phosphate uridylyltransferase: galU (ABSDF0079).
  D-Glucose 1-phosphate <=> D-Glucose 6-phosphate (R08639, EC 5.4.2.2). Catalysed by phosphomannomutase / phosphoglucomutase: algC (ABSDF2549).
  D-Glucose 6-phosphate <=> D-Fructose 6-phosphate (R00771, EC 5.3.1.9). Catalysed by glucose-6-phosphate isomerase: pgi (ABSDF0081).
  UDP-glucose + D-Glucose 6-phosphate => alpha,alpha'-Trehalose 6-phosphate. UDP-glucose + alpha-D-Glucose 6-phosphate <=> UDP + alpha,alpha'-Trehalose 6-phosphate (R02737, EC 2.4.1.15). Catalysed by trehalose 6-phosphate synthase: otsA (ABSDF2656).
  alpha,alpha'-Trehalose 6-phosphate => alpha,alpha-Trehalose. alpha,alpha'-Trehalose 6-phosphate + H2O <=> alpha,alpha-Trehalose + Orthophosphate (R02778, EC 3.1.3.12). Catalysed by trehalose 6-phosphate phosphatase: otsB (ABSDF2655).
